TBepi3207 (celawson87/reverseEcology): Cysteine and methionine metabolism
Organism: an organism or community that the file does not name
12 reactions and 11 genes.
The model file names no subsystems; reactions are grouped by the subsystem or pathway that their identifiers have in BiGG, VMH, KEGG or MetaCyc, so a group may be only a fragment of its pathway.

1. serine O-acetyltransferase, EC 2.3.1.30
   Acetyl-CoA + L-Serine => CoA + O-Acetyl-L-serine  (cytosol)
   Genes: TBepi3207_CDS_233

2. O3-Acetyl-L-serine acetate-lyase (adding hydrogen sulfide), EC 2.5.1.47, 2.5.1.65
   H2S + O-Acetyl-L-serine => Acetate + H+ + L-Cysteine  (cytosol)
   Genes: TBepi3207_CDS_234 or TBepi3207_CDS_643

3. O-Acetyl-L-homoserine succinate-lyase (adding cysteine), EC 2.5.1.48
   L-Cysteine + O-Acetyl-L-homoserine <=> Acetate + H+ + Cystathionine  (cytosol)
   Genes: TBepi3207_CDS_377

4. Acetyl-CoA:L-homoserine O-acetyltransferase, EC 2.3.1.31
   Acetyl-CoA + L-Homoserine => CoA + O-Acetyl-L-homoserine  (cytosol)
   Genes: TBepi3207_CDS_39

5. O-Acetyl-L-homoserine acetate-lyase (adding methanethiol)
   H2S2O3 + O-Acetyl-L-homoserine + trdrd => Acetate + Sulfite + Homocysteine + trdox  (cytosol)
   Genes: TBepi3207_CDS_38

6. 5-Methyltetrahydrofolate:L-homocysteine S-methyltransferase, EC 2.1.1.13
   Homocysteine + 5-Methyltetrahydrofolate <=> L-Methionine + Tetrahydrofolate  (cytosol)
   Genes: TBepi3207_CDS_676 or TBepi3207_CDS_648

7. ATP:L-methione S-adenosyltransferase, EC 2.5.1.6
   H2O + ATP + L-Methionine => Phosphate + PPi + S-Adenosyl-L-methionine  (cytosol)
   Genes: TBepi3207_CDS_127

8. L-methionine:oxidized-thioredoxin S-oxidoreductase, EC 1.8.4.13, 1.8.4.14
   H2O + L-Methionine + trdox <=> L-Methionine S-oxide + trdrd  (cytosol)
   Genes: TBepi3207_CDS_380

9. S-Adenosyl-L-homocysteine hydrolase, EC 3.3.1.1
   H2O + S-Adenosyl-homocysteine <=> Homocysteine + Adenosine  (cytosol)
   Genes: TBepi3207_CDS_786

10. O-Acetyl-L-homoserine acetate-lyase (adding methanethiol), EC 2.5.1.49, 4.2.99.10
   H2S + O-Acetyl-L-homoserine => Acetate + H+ + Homocysteine  (cytosol)
   Genes: TBepi3207_CDS_38

11. O-Succinyl-L-homoserine succinate-lyase (adding cysteine), EC 2.5.1.48, 4.3.1.-
   H2O + O-Succinyl-L-homoserine => NH3 + Succinate + H+ + 2-Oxobutyrate  (cytosol)
   Genes: TBepi3207_CDS_377

12. O-Succinyl-L-homoserine succinate-lyase (adding cysteine), EC 2.5.1.-, 2.5.1.48
   H2S + O-Succinyl-L-homoserine => Succinate + H+ + Homocysteine  (cytosol)
   Genes: TBepi3207_CDS_38